AGORA2 Escherichia coli KTE196: Fluorobenzoate degradation
Organism: Escherichia coli KTE196
3 reactions and 1 gene.

- 3-Fluorocyclohexadiene-cis,cis-1,2-diol-1-carboxylate + Nicotinamide adenine dinucleotide -> 3-Fluorocatechol + Carbon dioxide + Nicotinamide adenine dinucleotide - reduced in the cytosol. 3-fluorocyclohexadiene-cis,cis-1,2-diol-1-carboxylate:NAD+oxidoreductase (decarboxylating), encoded by WP_000347633.1.
- 4-Fluorocyclohexadiene-cis,cis-1,2-diol-1-carboxylate + Nicotinamide adenine dinucleotide <-> 4-Fluorocatechol + Carbon dioxide + Nicotinamide adenine dinucleotide - reduced in the cytosol. 4-fluorocyclohexadiene-cis,cis-1,2-diol-1-carboxylate:NAD+oxidoreductase (decarboxylating), encoded by WP_000347633.1.
- 5-Fluorocyclohexadiene-cis,cis-1,2-diol-1-carboxylate + Nicotinamide adenine dinucleotide <-> 4-Fluorocatechol + Carbon dioxide + Nicotinamide adenine dinucleotide - reduced in the cytosol. 5-Fluorocyclohexadiene-cis,cis-1,2-diol-1-carboxylate:NAD+oxidoreductase (decarboxylating), encoded by WP_000347633.1.